iCN718 strain model 470.2908: Fatty acid biosynthesis
Organism: Acinetobacter baumannii strain 470.2908
4 reactions and 16 genes.

- Acetyl-CoA + ATP C10H12N5O13P3 + Bicarbonate -> ADP C10H12N5O10P2 + H+ + Malonyl CoA C24H33N7O19P3S + Phosphate in the cytosol. Acetyl-CoA carboxylase (EC 6.4.1.2), encoded by (ABAYE0614 or ABAYE1537 or ABAYE1538 or ABAYE3153) and (ABAYE1537 or ABAYE2291 or ABAYE2438).
- Acyl carrier protein + Malonyl CoA C24H33N7O19P3S -> Coenzyme A + Malonyl-[acyl-carrier protein] in the cytosol. Malonyl-CoA-ACP transacylase (EC 2.3.1.-, 2.3.1.0, 2.3.1.39), encoded by ABAYE2227 or ABAYE2993.
- Acyl carrier protein + Acetyl-CoA -> Acetyl-ACP + Coenzyme A in the cytosol. Acetyl-CoA ACP transacylase (EC 2.3.1.-, 2.3.1.179, 2.3.1.180), encoded by ABAYE2562.
- Acyl carrier protein + Propanoyl-CoA -> Coenzyme A + Propanoyl-ACP in the cytosol. PPACO, encoded by ABAYE1514 or ABAYE1706 or ABAYE2246 or (ABAYE2992 and ABAYE3250 and ABAYE2951 and ABAYE2562 and ABAYE1586).

Genes: ABAYE0614, ABAYE1537, ABAYE1538, ABAYE3153, ABAYE2291, ABAYE2438, ABAYE2227, ABAYE2993, ABAYE2562, ABAYE1514, ABAYE1706, ABAYE2246, ABAYE2992, ABAYE3250, ABAYE2951, ABAYE1586